SRR9220161.asm1 (Gibbons-Lab/2021_microbiome_course_data): Galactose metabolism
Organism: an organism or community that the file does not name
4 reactions and 3 genes.
The model file names no subsystems; reactions are grouped by the subsystem or pathway that their identifiers have in BiGG, VMH, KEGG or MetaCyc, so a group may be only a fragment of its pathway.

reaction | equation | compartment | EC | gene rule | PMID
Galactose-6-phosphate isomerase | D-Galactose 6-phosphate <-> D-Tagatose 6-phosphate | cytosol | - | k141_44_110 | -
CT6PT | CTP + D-Tagatose 6-phosphate -> CDP + H+ + D-Tagatose 1,6-biphosphate | cytosol | - | k141_13_18 | -
UT6PT | D-Tagatose 6-phosphate + UTP -> H+ + D-Tagatose 1,6-biphosphate + UDP | cytosol | - | k141_13_18 | -
Galactose 1 phosphate uridylyltransferase | Alpha-D-Galactose 1-phosphate + H+ + UTP <-> Diphosphate + UDPgalactose | cytosol | 2.7.7.10, 2.7.7.64 | k141_192_124 | -